One subsystem of I49 (AGStecher/OMM12-Resource), a genome-scale metabolic model of Limosilactobacillus reuteri: 24 reactions and 2 genes.

1. L-Cystine L-Cysteine-lyase (deaminating), EC 4.4.1.1, 4.2.1.15
   H2O + L-Cystine <-> Pyruvate + NH3 + Thiocysteine  (cytosol)
   Genes: QQR15313_1

2. Selenomethionine methanethiol-lyase (deaminating), EC 4.4.1.1, 4.2.1.15
   H2O + Selenomethionine <-> NH3 + 2-Oxobutyrate + Methaneselenol  (cytosol)
   Genes: QQR15313_1

3. Selenocystathionine Lysteine-lyase (deaminating), EC 4.4.1.1, 4.2.1.15
   H2O + Selenocystathionine <-> NH3 + 2-Oxobutyrate + Selenocysteine  (cytosol)
   Genes: QQR15313_1

4. O-Acetylhomoserine succinate-lyase (adding cysteine), EC 2.5.1.48
   Selenocysteine + O-Acetylhomoserine <-> H+ + Acetate + Selenocystathionine  (cytosol)
   Genes: QQR15313_1

5. O-Acetyl-L-homoserine succinate-lyase (adding cysteine), EC 2.5.1.48
   O-Acetyl-L-homoserine + L-Cysteine <-> H+ + Acetate + Cystathionine  (cytosol)
   Genes: QQR15313_1

6. L-cystathionine cysteine-lyase (deaminating; 2-oxobutanoate-forming), EC 4.4.1.1, 4.2.1.15
   H2O + Cystathionine -> NH3 + 2-Oxobutyrate + L-Cysteine  (cytosol)
   Genes: QQR15313_1

7. L-Cysteine hydrogen-sulfide-lyase (deaminating; pyruvate-forming), EC 4.4.1.1, 4.2.1.15
   H2O + L-Cysteine -> H+ + Pyruvate + NH3 + H2S  (cytosol)
   Genes: QQR15313_1

8. L-serine hydro-lyase (adding hydrogen sulfide, L-cysteine-forming), EC 4.2.1.22, 4.2.1.21
   H+ + L-Serine + H2S <-> H2O + L-Cysteine  (cytosol)
   Genes: QQR14185_1

9. O-Succinyl-L-homoserine succinate-lyase (adding cysteine), EC 2.5.1.48
   H+ + Succinate + Cystathionine <-> L-Cysteine + O-Succinyl-L-homoserine  (cytosol)
   Genes: QQR15313_1

10. O-Succinyl-L-homoserine succinate-lyase (adding cysteine), EC 2.5.1.48
   L-Cysteine + O-Succinyl-L-homoserine <-> H+ + Succinate + (2R)-2-azaniumyl-4-{[(2R)-2-azaniumyl-2-carboxylatoethyl]sulfanyl}butanoate  (cytosol)
   Genes: QQR15313_1

11. O4-succinyl-L-homoserine:L-selenocysteine Se-(3-amino-3-carboxypropyl)transferase, EC 2.5.1.48
   Selenocysteine + O-Succinylhomoserine <-> H+ + Succinate + Selenocystathionine  (cytosol)
   Genes: QQR15313_1

12. O4-succinyl-L-homoserine:hydrogen sulfide S-(3-amino-3-carboxypropyl)transferase, EC 2.5.1.48
   H2S + O-Succinyl-L-homoserine <-> Homocysteine + Succinate  (cytosol)
   Genes: QQR15313_1

13. L-Serine hydro-lyase (adding homocysteine), EC 4.2.1.22, 4.2.1.21
   L-Serine + Homocysteine <-> H2O + Cystathionine  (cytosol)
   Genes: QQR14185_1

14. Cystathionine L-homocysteine-lyase (deaminating), EC 4.4.1.13, 4.4.1.6, 4.4.1.8
   H2O + Cystathionine -> Pyruvate + NH3 + Homocysteine  (cytosol)
   Genes: QQR15313_1

15. L-serine hydro-lyase (adding homocysteine; L-cystathionine-forming), EC 4.2.1.22, 4.2.1.21
   L-Serine + Homocysteine <-> H2O + (2R)-2-azaniumyl-4-{[(2R)-2-azaniumyl-2-carboxylatoethyl]sulfanyl}butanoate  (cytosol)
   Genes: QQR14185_1

16. L-cystathionine L-homocysteine-lyase (deaminating; pyruvate-forming), EC 4.4.1.13, 4.4.1.6, 4.4.1.8
   H2O + (2R)-2-azaniumyl-4-{[(2R)-2-azaniumyl-2-carboxylatoethyl]sulfanyl}butanoate -> Pyruvate + NH3 + Homocysteine  (cytosol)
   Genes: QQR15313_1

17. Selenocystathionine L-homocysteine-lyase (deaminating), EC 4.4.1.13, 4.4.1.6, 4.4.1.8
   H2O + Selenocystathionine -> Pyruvate + NH3 + Selenohomocysteine  (cytosol)
   Genes: QQR15313_1

18. L-Serine hydro-lyase (adding homocysteine), EC 4.2.1.22, 4.2.1.21
   L-Serine + Selenohomocysteine <-> H2O + Selenocystathionine  (cytosol)
   Genes: QQR14185_1

19. O-phosphorylhomoserine:selenocysteine Se-(3-amino-3-carboxypropyl)transferase, EC 2.5.1.48
   Selenocysteine + O-Phosphorylhomoserine <-> Phosphate + H+ + Selenocystathionine  (cytosol)
   Genes: QQR15313_1

20. O-succinylhomoserine lyase (methanethiol), EC 2.5.1.48
   MTTL + O-Succinyl-L-homoserine -> H+ + L-Methionine + Succinate  (cytosol)
   Genes: QQR15313_1

21. O-phosphorylhomoserine:selenocysteine Se-(3-amino-3-carboxypropyl)transferase, EC 2.5.1.48
   Selenocysteine + O-Phospho-L-homoserine -> Phosphate + Selenocystathionine  (cytosol)
   Genes: QQR15313_1

22. S-Alkyl-L-cysteine alkylthiol-lyase (deaminating), EC 4.4.1.13, 4.4.1.6, 4.4.1.8
   H2O + H+ + S-Alkyl-L-cysteine -> Pyruvate + NH3 + Alkyl thiol  (cytosol)
   Genes: QQR15313_1

23. RS-CH2-CH(NH3+)COO- thiol-lyase (deaminating), EC 4.4.1.13, 4.4.1.6, 4.4.1.8
   H2O + H+ + S-Aryl-L-cysteine -> Pyruvate + NH3 + RSH  (cytosol)
   Genes: QQR15313_1

24. 2-Aminobut-2-enoate aminohydrolase (spontaneous), EC 4.4.1.1, 4.2.1.15
   H2O + 2-Aminobut-2-enoate -> NH3 + 2-Oxobutyrate  (cytosol)
   Genes: QQR15313_1

Subsystem: homocysteine and cysteine interconversion